One subsystem of Brevundimonas-naejangsanensis (paromita98/RECONSTRUCTION-OF-GENOME-SCALE-METABOLIC-MODEL), a genome-scale metabolic model of Brevundimonas naejangsanensis: 44 reactions and 9 genes.

reaction | equation | compartment | EC | gene rule | PMID
Succinyl-CoA:acetyl-CoA C-acyltransferase | CoA + 3-Oxoadipyl-CoA -> Acetyl-CoA + Succinyl-CoA | cytosol | 2.3.1.9, 2.3.1.16 | NZ_CP032707_1_1318063_1319265 or NZ_CP032707_1_649730_648540 | -
acetyl-CoA:propanoyl-CoA 2-C-acetyltransferase | Acetyl-CoA + Propionyl-CoA <-> CoA + 2-Methylacetoacetyl-CoA | cytosol | 2.3.1.9, 2.3.1.16 | NZ_CP032707_1_1318063_1319265 or NZ_CP032707_1_649730_648540 | -
butanoyl-CoA:acetyl-CoA C-butanoyltransferase | Acetyl-CoA + Butyryl-CoA <-> CoA + 3-Oxohexanoyl-CoA | cytosol | 2.3.1.9, 2.3.1.16 | NZ_CP032707_1_1318063_1319265 or NZ_CP032707_1_649730_648540 | -
(S)-Hydroxyhexanoyl-CoA:NAD+ oxidoreductase | NAD + (S)-Hydroxyhexanoyl-CoA <-> H+ + NADH + 3-Oxohexanoyl-CoA | cytosol | 1.1.1.35 | NZ_CP032707_1_191874_189739 or NZ_CP032707_1_851666_853837 | -
Octanoyl-CoA:acetyl-CoA C-acyltransferase | Acetyl-CoA + Octanoyl-CoA <-> CoA + 3-Oxodecanoyl-CoA | cytosol | 2.3.1.9, 2.3.1.16 | NZ_CP032707_1_1318063_1319265 or NZ_CP032707_1_649730_648540 | -
(S)-Hydroxydecanoyl-CoA:NAD+ oxidoreductase | NAD + (S)-Hydroxydecanoyl-CoA <-> H+ + NADH + 3-Oxodecanoyl-CoA | cytosol | 1.1.1.35 | NZ_CP032707_1_191874_189739 or NZ_CP032707_1_851666_853837 | -
myristoyl-CoA:acetylCoA C-myristoyltransferase | Acetyl-CoA + Myristoyl-CoA <-> CoA + 3-Oxopalmitoyl-CoA | cytosol | 2.3.1.9, 2.3.1.16 | NZ_CP032707_1_1318063_1319265 or NZ_CP032707_1_649730_648540 | -
(S)-3-Hydroxyhexadecanoyl-CoA:NAD+ oxidoreductase | NAD + (S)-3-Hydroxyhexadecanoyl-CoA <-> H+ + NADH + 3-Oxopalmitoyl-CoA | cytosol | 1.1.1.35 | NZ_CP032707_1_191874_189739 or NZ_CP032707_1_851666_853837 | -
Decanoyl-CoA:acetyl-CoA C-acyltransferase | Acetyl-CoA + Decanoyl-CoA <-> CoA + 3-Oxododecanoyl-CoA | cytosol | 2.3.1.9, 2.3.1.16 | NZ_CP032707_1_1318063_1319265 or NZ_CP032707_1_649730_648540 | -
(S)-3-Hydroxydodecanoyl-CoA:NAD+ oxidoreductase | NAD + (S)-3-Hydroxydodecanoyl-CoA <-> H+ + NADH + 3-Oxododecanoyl-CoA | cytosol | 1.1.1.35 | NZ_CP032707_1_191874_189739 or NZ_CP032707_1_851666_853837 | -
Hexanoyl-CoA:acetyl-CoA C-acyltransferase | Acetyl-CoA + Hexanoyl-CoA <-> CoA + 3-Oxooctanoyl-CoA | cytosol | 2.3.1.9, 2.3.1.16 | NZ_CP032707_1_1318063_1319265 or NZ_CP032707_1_649730_648540 | -
(S)-Hydroxyoctanoyl-CoA:NAD+ oxidoreductase | NAD + (S)-Hydroxyoctanoyl-CoA <-> H+ + NADH + 3-Oxooctanoyl-CoA | cytosol | 1.1.1.35 | NZ_CP032707_1_191874_189739 or NZ_CP032707_1_851666_853837 | -
rxn03796 | CoA + Benzoyl acetyl-CoA <-> H+ + Acetyl-CoA + Benzoyl-CoA | cytosol | 2.3.1.9, 2.3.1.16 | NZ_CP032707_1_1318063_1319265 or NZ_CP032707_1_649730_648540 | -
Acyl-CoA:acetyl-CoA C-acyltransferase | Acetyl-CoA + Acyl-CoA <-> CoA + 3-Oxoacyl-CoA | cytosol | 2.3.1.9, 2.3.1.16 | NZ_CP032707_1_1318063_1319265 or NZ_CP032707_1_649730_648540 | -
(3S)-3-Hydroxyacyl-CoA:NAD+ oxidoreductase | NAD + (S)-3-Hydroxyacyl-CoA <-> H+ + NADH + 3-Oxoacyl-CoA | cytosol | 1.1.1.35 | NZ_CP032707_1_191874_189739 or NZ_CP032707_1_851666_853837 | -
Lauroyl-CoA:acetyl-CoA C-acyltransferase | Acetyl-CoA + Lauroyl-CoA <-> CoA + 3-Oxotetradecanoyl-CoA | cytosol | 2.3.1.9, 2.3.1.16 | NZ_CP032707_1_1318063_1319265 or NZ_CP032707_1_649730_648540 | -
(S)-3-Hydroxytetradecanoyl-CoA:NAD+ oxidoreductase | H+ + NADH + 3-Oxotetradecanoyl-CoA -> NAD + (S)-3-Hydroxytetradecanoyl-CoA | cytosol | 1.1.1.35 | NZ_CP032707_1_191874_189739 or NZ_CP032707_1_851666_853837 | -
rxn07681 | Acetyl-CoA + OPC6-CoA <-> CoA + 3-Oxo-OPC8-CoA | cytosol | 2.3.1.9, 2.3.1.16 | NZ_CP032707_1_1318063_1319265 or NZ_CP032707_1_649730_648540 | -
rxn07680 | NAD + 3-Hydroxy-OPC8-CoA <-> H+ + NADH + 3-Oxo-OPC8-CoA | cytosol | 1.1.1.35 | NZ_CP032707_1_191874_189739 or NZ_CP032707_1_851666_853837 | -
rxn07685 | Acetyl-CoA + OPC4-CoA <-> CoA + 3-Oxo-OPC6-CoA | cytosol | 2.3.1.9, 2.3.1.16 | NZ_CP032707_1_1318063_1319265 or NZ_CP032707_1_649730_648540 | -
rxn07684 | NAD + 3-Hydroxy-OPC6-CoA <-> H+ + NADH + 3-Oxo-OPC6-CoA | cytosol | 1.1.1.35 | NZ_CP032707_1_191874_189739 or NZ_CP032707_1_851666_853837 | -
rxn07689 | Acetyl-CoA + (+)-7-Isojasmonic acid CoA <-> CoA + 3-Oxo-OPC4-CoA | cytosol | 2.3.1.9, 2.3.1.16 | NZ_CP032707_1_1318063_1319265 or NZ_CP032707_1_649730_648540 | -
rxn07688 | NAD + 3-Hydroxy-OPC4-CoA <-> H+ + NADH + 3-Oxo-OPC4-CoA | cytosol | 1.1.1.35 | NZ_CP032707_1_191874_189739 or NZ_CP032707_1_851666_853837 | -
rxn07727 | Acetyl-CoA + (4Z,7Z,10Z,13Z,16Z,19Z)-Docosahexaenoyl-CoA <-> CoA + (6Z,9Z,12Z,15Z,18Z,21Z)-3-Oxotetracosahexa-6,9,12,15,18,21-enoyl-CoA | cytosol | 2.3.1.9, 2.3.1.16 | NZ_CP032707_1_1318063_1319265 or NZ_CP032707_1_649730_648540 | -
rxn07743 | Acetyl-CoA + (4Z,7Z,10Z,13Z,16Z)-Docosapentaenoyl-CoA <-> CoA + (6Z,9Z,12Z,15Z,18Z)-3-Oxotetracosapenta-6,9,12,15,18-enoyl-CoA | cytosol | 2.3.1.9, 2.3.1.16 | NZ_CP032707_1_1318063_1319265 or NZ_CP032707_1_649730_648540 | -
7-methyl-3-oxo-6-octenoyl-CoA:acetyl-CoA C-acyltransferase | CoA + 7-Methyl-3-oxo-6-octenoyl-CoA <-> Acetyl-CoA + 5-Methylhex-4-enoyl-CoA | cytosol | 2.3.1.9, 2.3.1.16 | NZ_CP032707_1_1318063_1319265 or NZ_CP032707_1_649730_648540 | -
3-methylcrotonyl-CoA:acetyl-CoA C-acyltransferase | CoA + 5-Methyl-3-oxo-4-hexenoyl-CoA <-> H+ + Acetyl-CoA + Dimethylacryloyl-CoA | cytosol | 2.3.1.9, 2.3.1.16 | NZ_CP032707_1_1318063_1319265 or NZ_CP032707_1_649730_648540 | -
(S)-3-Hydroxybutanoyl-CoA:NAD+ oxidoreductase | NAD + (S)-3-Hydroxybutyryl-CoA <-> H+ + NADH + Acetoacetyl-CoA | cytosol | 1.1.1.35 | NZ_CP032707_1_191874_189739 or NZ_CP032707_1_851666_853837 | -
3alpha,7alpha,24-trihydroxy-5beta-cholestanoyl-CoA:NAD+ oxidoreductase | NAD + 3alpha,7alpha,24-Trihydroxy-5beta-cholestanoyl-CoA <-> H+ + NADH + 3alpha,7alpha-Dihydroxy-5beta-24-oxocholestanoyl-CoA | cytosol | 1.1.1.35 | NZ_CP032707_1_191874_189739 or NZ_CP032707_1_851666_853837 | -
acetyl-CoA C-acyltransferase, putative / 3-ketoacyl-CoA thiolase, putative | CoA + 3alpha,7alpha-Dihydroxy-5beta-24-oxocholestanoyl-CoA -> Propionyl-CoA + Chenodeoxyglycocholoyl-CoA | cytosol | 2.3.1.9, 2.3.1.16 | NZ_CP032707_1_1318063_1319265 or NZ_CP032707_1_649730_648540 | -
3alpha,7alpha,12alpha-trihydroxy-5beta-cholanoyl-CoA:propanoyl-CoA C-acyltransferase | Propionyl-CoA + Choloyl-CoA <-> CoA + 3alpha,7alpha,12alpha-Trihydroxy-5beta-24-oxocholestanoyl-CoA | cytosol | 2.3.1.176, 2.3.1.154 | NZ_CP032707_1_193216_192020 or NZ_CP032707_1_850440_851642 | -
3alpha,7alpha,12alpha,24-tetrahydroxy-5beta-cholestanoyl-CoA:NAD+ oxidoreductase | NAD + 3alpha,7alpha,12alpha,24-Tetrahydroxy-5beta-cholestanoyl-CoA <-> H+ + NADH + 3alpha,7alpha,12alpha-Trihydroxy-5beta-24-oxocholestanoyl-CoA | cytosol | 1.1.1.35 | NZ_CP032707_1_191874_189739 or NZ_CP032707_1_851666_853837 | -
3alpha,7alpha,12alpha,24-tetrahydroxy-5beta-cholestanoyl-CoA:NAD+ oxidoreductase | NAD + (24R,25R)-3alpha,7alpha,12alpha,24-Tetrahydroxy-5beta-cholestan-26- oyl-CoA <-> H+ + NADH + 3alpha,7alpha,12alpha-Trihydroxy-5beta-24-oxocholestanoyl-CoA | cytosol | 1.1.1.35 | NZ_CP032707_1_191874_189739 or NZ_CP032707_1_851666_853837 | -
4,8,12-Trimethyltridecanoyl-CoA:propanoyl-CoA C2-4,8,12-trimethyltridecanoyltransferase | Propionyl-CoA + 4,8,12-Trimethyltridecanoyl-CoA <-> CoA + 3-Oxopristanoyl-CoA | cytosol | 2.3.1.176, 2.3.1.154 | NZ_CP032707_1_193216_192020 or NZ_CP032707_1_850440_851642 | -
Propanoyl-CoA:acetyl-CoA C-acyltransferase | Propionyl-CoA + Chenodeoxycholoyl-CoA <-> CoA + 3alpha,7alpha-Dihydroxy-5beta-24-oxocholestanoyl-CoA | cytosol | 2.3.1.176, 2.3.1.154 | NZ_CP032707_1_193216_192020 or NZ_CP032707_1_850440_851642 | -
(3S)-3-Hydroxyacyl-CoA:NAD+ oxidoreductase | NAD + (Hydroxymethylphenyl)succinyl-CoA <-> H+ + NADH + Benzoylsuccinyl-CoA | cytosol | 1.1.1.35 | NZ_CP032707_1_191874_189739 or NZ_CP032707_1_851666_853837 | -
(S)-3-hydroxyacyl-CoA:NAD+ oxidoreductase | H+ + NADH + 3-Oxoadipyl-CoA -> NAD + (3S)-3-Hydroxyadipyl-CoA | cytosol | 1.1.1.35 | NZ_CP032707_1_191874_189739 or NZ_CP032707_1_851666_853837 | -
(2S)-2-Methylacyl-CoA 2-epimerase | (2S)-2-Methylacyl-CoA <-> (2R)-2-Methylacyl-CoA | cytosol | 5.1.99.4 | NZ_CP032707_1_1622960_1621908 or NZ_CP032707_1_194281_193253 | -
3-hydroxy-5-methylhex-4-enoyl-CoA:NAD+ oxidoreductase | NAD + 3-Hydroxy-5-methylhex-4-enoyl-CoA <-> H+ + NADH + 5-Methyl-3-oxo-4-hexenoyl-CoA | cytosol | 1.1.1.35 | NZ_CP032707_1_191874_189739 or NZ_CP032707_1_851666_853837 | -
3-hydroxyacyl-CoA dehydrogenase (3-oxooctadecanoyl-CoA) | NAD + (S)-3-Hydroxyoctadecanoyl-CoA -> H+ + NADH + 3-Oxostearoyl-CoA | cytosol | 1.1.1.35 | NZ_CP032707_1_191874_189739 or NZ_CP032707_1_851666_853837 | -
3-ketoacyl-CoA thiolase | CoA + 3-Oxostearoyl-CoA -> H+ + Acetyl-CoA + Palmitoyl-CoA | cytosol | 2.3.1.9, 2.3.1.16 | NZ_CP032707_1_1318063_1319265 or NZ_CP032707_1_649730_648540 | -
3alpha,7alpha-dihydroxy-5beta-cholestanoyl-CoA 25-epimerase | (25R)-3alpha,7alpha-Dihydroxy-5beta-cholestanoyl-CoA <-> (25S)-3alpha,7alpha-Dihydroxy-5beta-cholestanoyl-CoA | cytosol | 5.1.99.4 | NZ_CP032707_1_1622960_1621908 or NZ_CP032707_1_194281_193253 | -
3alpha,7alpha,12alpha-trihydroxy-5beta-cholestan-26-oyl-CoA25-epimerase | 3 H+ + (25R)-3alpha,7alpha,12alpha-Trihydroxy-5beta-cholestan-26-oyl-CoA <-> (25S)-3alpha,7alpha,12alpha-Trihydroxy-5beta-cholestan-26-oyl-CoA | cytosol | 5.1.99.4 | NZ_CP032707_1_1622960_1621908 or NZ_CP032707_1_194281_193253 | -
3-Hydroxy-2-methylpropanoate:NAD+ oxidoreductase | NAD + (2R)-3-hydroxy-2-methylpropanoate <-> H+ + NADH + (2S)-2-methyl-3-oxopropanoate | cytosol | 1.1.1.35 | NZ_CP032707_1_191874_189739 or NZ_CP032707_1_851666_853837 or NZ_CP032707_1_2807763_2806885 | -

Genes: NZ_CP032707_1_1318063_1319265, NZ_CP032707_1_649730_648540, NZ_CP032707_1_191874_189739, NZ_CP032707_1_851666_853837, NZ_CP032707_1_193216_192020, NZ_CP032707_1_850440_851642, NZ_CP032707_1_1622960_1621908, NZ_CP032707_1_194281_193253, NZ_CP032707_1_2807763_2806885

Subsystem: cholesterol degradation to androstenedione II (cholesterol dehydrogenase)